Fatty Acid Metabolism in an organism or community that the file does not name
Subsystem of NT5044 (franciscozorrilla/melanie_screen_GEMs), a genome-scale metabolic model of an organism or community that the file does not name. It holds 15 reactions and 1 gene.
The model file names no subsystems; reactions are grouped by the subsystem or pathway that their identifiers have in BiGG, VMH, KEGG or MetaCyc, so a group may be only a fragment of its pathway.

reaction | equation | compartment | EC | gene rule | PMID
Stearoyl CoA desaturase  n C180CoA   n C181CoA | H+ + NADPH + O2 + Stearoyl-CoA (n-C18:0CoA) => 2 H2O + NADP+ + Octadecenoyl-CoA (n-C18:1CoA) | cytosol | 1.14.19.1 | - | -
PLCD | H2O + Phosphatidyl 1D myo inositol => 1,2-Diacyl-sn-glycerol (dihexadecanoyl, n-C16:0) + H+ + 1D-myo-Inositol 1-phosphate | cytosol | - | - | -
PLIPA1E180 | H2O + Phosphatidylethanolamine (dioctadecanoyl, n-C18:0) => 2-Acyl-sn-glycero-3-phosphoethanolamine (n-C18:0) + H+ + Octadecanoate (n-C18:0) | cytosol | 3.1.1.32 | - | -
Fatty acid oxidation (octadecanoate) | ATP + 9 CoA + 8 FAD + 8 H2O + 8 NAD+ + Octadecanoate (n-C18:0) => 9 Acetyl-CoA + AMP + 8 FADH2 + 8 H+ + 8 NADH + Diphosphate | cytosol | - | - | -
Fatty acid synthase  n C80   lumped reaction | Acetyl-CoA + 8 H+ + 3 Malonyl-CoA + 6 NADPH => 3 CO2 + 4 CoA + 2 H2O + 6 NADP+ + Octanoate (n-C8:0) | cytosol | 2.3.1.85 | NC_017867_1_304 | -
Fatty acid synthase  n C100 | 3 H+ + Malonyl-CoA + 2 NADPH + Octanoate (n-C8:0) => CO2 + CoA + Decanoate (n-C10:0) + H2O + 2 NADP+ | cytosol | 2.3.1.85 | NC_017867_1_304 | -
Fatty acid synthase  n C120 | Decanoate (n-C10:0) + 3 H+ + Malonyl-CoA + 2 NADPH => CO2 + CoA + Dodecanoate (n-C12:0) + H2O + 2 NADP+ | cytosol | 2.3.1.85 | NC_017867_1_304 | -
Fatty acid synthase  n C140 | Dodecanoate (n-C12:0) + 3 H+ + Malonyl-CoA + 2 NADPH => CO2 + CoA + H2O + 2 NADP+ + Tetradecanoate (n-C14:0) | cytosol | 2.3.1.85 | NC_017867_1_304 | -
Fatty acid synthase  n C160 | 3 H+ + Malonyl-CoA + 2 NADPH + Tetradecanoate (n-C14:0) => CO2 + CoA + H2O + Hexadecanoate (n-C16:0) + 2 NADP+ | cytosol | 2.3.1.85 | NC_017867_1_304 | -
Fatty acid synthase  n C180 | 3 H+ + Hexadecanoate (n-C16:0) + Malonyl-CoA + 2 NADPH => CO2 + CoA + H2O + 2 NADP+ + Octadecanoate (n-C18:0) | cytosol | 2.3.1.85 | NC_017867_1_304 | -
FAS200 | 3 H+ + Malonyl-CoA + 2 NADPH + Octadecanoate (n-C18:0) => CO2 + CoA + H2O + 2 NADP+ + Arachidic acid | cytosol | - | NC_017867_1_304 | -
Fatty acid synthase  n C181 | 4 H+ + Hexadecanoate (n-C16:0) + Malonyl-CoA + 3 NADPH + O2 => CO2 + CoA + 3 H2O + 3 NADP+ + Octadecenoate (n-C18:1) | cytosol | - | NC_017867_1_304 | -
FAO10 | ATP + 9 CoA + 7 FAD + 8 H2O + 8 NAD+ + Octadecenoate (n-C18:1) => 9 Acetyl-CoA + AMP + 7 FADH2 + 8 H+ + 8 NADH + Diphosphate | cytosol | - | - | -
Fatty acid synthase  n C161 | 4 H+ + Malonyl-CoA + 3 NADPH + O2 + Tetradecanoate (n-C14:0) => CO2 + CoA + 3 H2O + Hexadecenoate (n-C16:1) + 3 NADP+ | cytosol | - | NC_017867_1_304 | -
FAO11 | ATP + 8 CoA + 6 FAD + 7 H2O + Hexadecenoate (n-C16:1) + 7 NAD+ => 8 Acetyl-CoA + AMP + 6 FADH2 + 7 H+ + 7 NADH + Diphosphate | cytosol | - | - | -